One subsystem of Thiobacillus denitrificans ATCC 25259 SEED model (ModelSEED/ProjectNotebooks), a genome-scale metabolic model of Thiobacillus denitrificans ATCC 25259: 4 reactions and 4 genes.

1. ATP:alpha-D-glucose-1-phosphate adenyltransferase, EC 2.7.7.27
   ATP + Glucose-1-phosphate <-> PPi + ADPglucose  (cytosol)
   Genes: (peg.1175) or (peg.2217)

2. UTP:alpha-D-glucose-1-phosphate uridylyltransferase, EC 2.7.7.9
   UTP + Glucose-1-phosphate <-> PPi + UDP-glucose  (cytosol)
   Genes: peg.512

3. ATP:D-glucose 6-phosphotransferase, EC 2.7.1.1
   ATP + beta-D-Glucose <-> ADP + beta-D-Glucose 6-phosphate  (cytosol)
   Genes: peg.2218

4. ATP:D-glucose 6-phosphotransferase, EC 2.7.1.1
   ATP + D-Glucose <-> ADP + D-glucose-6-phosphate  (cytosol)
   Genes: peg.2218

Subsystem: Sucrose Metabolism